One subsystem of AGORA2 Bacillus cereus 03BB108, a genome-scale metabolic model of Bacillus cereus 03BB108, version 2.01: 6 reactions and 6 genes.

- D-Galactarate → 5-Dehydro-4-deoxy-D-glucarate + H2O in the cytosol. galactarate dehydratase (EC 4.2.1.42), encoded by AK40_RS27125 or AK40_RS30825 or WP_001994635.1. MetaNetX MNXR2498.
- D-glucarate(2-) → 5-Dehydro-4-deoxy-D-glucarate + H2O in the cytosol. glucarate dehydratase (EC 4.2.1.40), encoded by WP_042516346.1. MetaNetX MNXR2675.
- D-glucarate(2-) → 2-Dehydro-3-deoxy-D-glucarate + H2O in the cytosol. D-glucarate hydro-lyase (EC 4.2.1.40), encoded by WP_042516346.1. MetaNetX MNXR17798.
- L-ascorbate + H+ ⇌ L-xylo-Hexulonolactone in the cytosol. L-gulono-1,4-lactone oxidase (EC 1.1.3.8), encoded by AK40_RS28075. MetaNetX MNXR93671.
- L-gulono-1,4-lactone + O2 → Hydrogen peroxide + L-xylo-Hexulonolactone in the cytosol. L-gulono-1,4-lactone oxidase (EC 1.1.3.8), encoded by AK40_RS28075. MetaNetX MNXR5634.
- L-gulono-1,4-lactone + H2O ⇌ L-gulonate + H+ in the cytosol. L-Gulono-1,4-lactone lactonohydrolase, encoded by WP_001254063.1.

Subsystem: Ascorbate and aldarate metabolism